ecModel (SysBioChalmers/EnzymeConstrained_humanModels): Blood group biosynthesis
Organism: Homo sapiens
16 reactions and 8 genes.

1. (No1) (HMR_8275No1)
   LacCer pool [Golgi apparatus] + UDP-N-acetylglucosamine [Golgi apparatus] + 0.00029869 prot_Q9BYG0 [extracellular] → H+ [Golgi apparatus] + lc3Cer [Golgi apparatus] + UDP [Golgi apparatus]
   Genes: B3GNT5

2. (No1) (HMR_8276No1)
   lc3Cer [Golgi apparatus] + UDP-galactose [Golgi apparatus] + 5.4616e-08 prot_Q9Y2C3 [extracellular] → H+ [Golgi apparatus] + lc4Cer [Golgi apparatus] + UDP [Golgi apparatus]
   Genes: B3GALT5

3. (arm) (arm_HMR_8318)
   CMP-N-acetylneuraminate + lc4Cer → pmet_HMR_8318  (Golgi apparatus)
   Genes: ST3GAL4 or ST3GAL3

4. (No1) (HMR_8318No1)
   0.00047081 prot_Q11206 [extracellular] + pmet_HMR_8318 [Golgi apparatus] → acngalacglcgalgluside heparan sulfate [Golgi apparatus] + CMP [Golgi apparatus]
   Genes: ST3GAL4

5. (No2) (HMR_8318No2)
   8.6806e-06 prot_Q11203 [extracellular] + pmet_HMR_8318 [Golgi apparatus] → acngalacglcgalgluside heparan sulfate [Golgi apparatus] + CMP [Golgi apparatus]
   Genes: ST3GAL3

6. (No1) (HMR_8277No1)
   lc3Cer [Golgi apparatus] + UDP-galactose [Golgi apparatus] + 0.0015694 prot_Q9Y2A9 [extracellular] → H+ [Golgi apparatus] + lactoneotetraosylceramide [Golgi apparatus] + UDP [Golgi apparatus]
   Genes: B3GNT3

7. (No1) (HMR_8278No1)
   lactoneotetraosylceramide [Golgi apparatus] + UDP-N-acetylglucosamine [Golgi apparatus] + 0.0015694 prot_Q9NY97 [extracellular] → H+ [Golgi apparatus] + nLc5Cer [Golgi apparatus] + UDP [Golgi apparatus]
   Genes: B3GNT2

8. (No1) (HMR_8279No1)
   nLc5Cer [Golgi apparatus] + UDP-galactose [Golgi apparatus] + 0.0015694 prot_Q9Y2A9 [extracellular] → nLc6Cer [cytosol] + UDP [Golgi apparatus]
   Genes: B3GNT3

9. UDP-GlcNac:Betagal Beta-1, 3-N-Acetylglucosaminyltransferase 3, Golgi Apparatus (No1) (B3GNT312gNo1)
   nLc5Cer [Golgi apparatus] + UDP-galactose [Golgi apparatus] + 0.0015694 prot_Q9Y2A9 [extracellular] → H+ [Golgi apparatus] + nLc6Cer [Golgi apparatus] + UDP [Golgi apparatus]
   Genes: B3GNT3

10. (No1) (HMR_8305No1)
   nLc6Cer [Golgi apparatus] + UDP-N-acetylglucosamine [Golgi apparatus] + 0.0015694 prot_Q9NY97 [extracellular] → H+ [Golgi apparatus] + nLc7Cer [Golgi apparatus] + UDP [Golgi apparatus]
   Genes: B3GNT2

11. (No1) (HMR_8306No1)
   nLc7Cer [Golgi apparatus] + UDP-galactose [Golgi apparatus] + 0.0015694 prot_Q9Y2A9 [extracellular] → H+ [Golgi apparatus] + nLc8Cer [Golgi apparatus] + UDP [Golgi apparatus]
   Genes: B3GNT3

12. (No1) (HMR_8316No1)
   nLc6Cer [Golgi apparatus] + UDP-N-acetylglucosamine [Golgi apparatus] + 0.003781 prot_Q8N0V5 [extracellular] → G00077 [Golgi apparatus] + H+ [Golgi apparatus] + UDP [Golgi apparatus]
   Genes: GCNT2

13. (No1) (HMR_8317No1)
   G00077 [Golgi apparatus] + UDP-galactose [Golgi apparatus] + 0.0015694 prot_Q9Y2A9 [extracellular] → iso-nLc8Cer [cytosol] + UDP [Golgi apparatus]
   Genes: B3GNT3

14. UDP-GlcNac:Betagal Beta-1, 3-N-Acetylglucosaminyltransferase 3, Golgi Apparatus (No1) (B3GNT314gNo1)
   G00077 [Golgi apparatus] + UDP-galactose [Golgi apparatus] + 0.0015694 prot_Q9Y2A9 [extracellular] → H+ [Golgi apparatus] + UDP [Golgi apparatus] + I-Antigen [Golgi apparatus]
   Genes: B3GNT3

15. (No1) (HMR_8337No1)
   CMP-N-acetylneuraminate [Golgi apparatus] + nLc6Cer [Golgi apparatus] + 0.00047081 prot_Q9Y274 [extracellular] → CMP [Golgi apparatus] + H+ [Golgi apparatus] + VI3NeuAc-nLc6Cer [Golgi apparatus]
   Genes: ST3GAL6

16. (No1) (HMR_8325No1)
   CMP-N-acetylneuraminate [Golgi apparatus] + lactoneotetraosylceramide [Golgi apparatus] + 0.00047081 prot_Q9Y274 [extracellular] → CMP [Golgi apparatus] + H+ [Golgi apparatus] + sialyl-3-paragloboside [Golgi apparatus]
   Genes: ST3GAL6